One subsystem of AGORA2 Escherichia coli KTE160, a genome-scale metabolic model of Escherichia coli KTE160, version 2.01: 30 reactions and 43 genes.

- L-homoserine + Succinyl-CoA => Coenzyme A + O-Succinyl-L-homoserine in the cytosol. homoserine O-succinyltransferase (EC 2.3.1.46), encoded by 1169395.3.4293.peg.
- L-cysteine + O-Succinyl-L-homoserine <=> L-cystathionine + proton + Succinate in the cytosol. O-succinylhomoserine lyase reversible (EC 4.2.99.9), encoded by WP_000197205.1 or WKE_RS02940.
- L-cystathionine + Water => L-homocysteine + Ammonium + Pyruvate in the cytosol. cystathionine b-lyase (EC 4.4.1.8), encoded by 1169395.3.3150_18.peg.
- S-Adenosyl-L-homocysteine + Water <=> Adenosine + L-homocysteine in the cytosol. Adenosylhomocysteinase (EC 3.3.1.1), encoded by WP_000891621.1 or WKE_RS03495 or WP_001007140.1.
- L-homocysteine + L-serine => L-cystathionine + Water in the cytosol. Cystathionine Beta-Synthase (EC 4.2.1.22), encoded by 1169395.3.2571_5.peg or 1169395.3.2577_7.peg.
- 5-Methyltetrahydrofolate + L-homocysteine => proton + L-methionine + 5,6,7,8-Tetrahydrofolate in the cytosol. Methionine Synthase (EC 2.1.1.13), encoded by 1169395.3.4299.peg.
- ATP + Water + L-methionine => S-Adenosyl-L-methionine + hydrogenphosphate + Diphosphate in the cytosol. Methionine Adenosyltransferase (EC 2.5.1.6), encoded by WKE_RS08455.
- 5 Methyltetrahydropteroyltri L glutamate + S-Adenosyl-L-homocysteine + proton <=> S-Adenosyl-L-methionine + Tetrahydropteroyltri L glutamate in the cytosol. Methyltransferase (EC 2.1.1.-), encoded by WKE_RS03560 or WP_000153937.1.
- S-Adenosyl-L-methionine + (S)-Coclaurine <=> S-Adenosyl-L-homocysteine + proton + (S)-N-Methylcoclaurine in the cytosol. S-adenosyl-L-methionine:(S)-coclaurine-N-methyltransferase, encoded by WP_001286540.1 or WKE_RS15645.
- S-Adenosyl-L-homocysteine + Water <=> Adenine + S-Ribosyl-L-homocysteine in the cytosol. S-adenosylhomocysteine nucleosidase reversible (EC 3.2.2.9), encoded by WKE_RS21610 and WKE_RS21610.
- S-Ribosyl-L-homocysteine => 4,5-dihydroxy-2,3-pentanedione + L-homocysteine in the cytosol. S-ribosylhomocysteine cleavage enzyme (EC 4.4.1.21), encoded by WKE_RS09740 or WP_001130208.1.
- 5 Methyltetrahydropteroyltri L glutamate + L-homocysteine => L-methionine + Tetrahydropteroyltri L glutamate in the cytosol. 5 methyltetrahydropteroyltriglutamate homocysteine S methyltransferase (EC 2.1.1.14), encoded by 1169395.3.4091_18.peg.
- Water + L-methionine => 2-Oxobutanoate + Methanethiol + Ammonium in the cytosol. methionine g lyase (EC 4.4.1.11), encoded by WKE_RS13625.
- Water + O-Succinyl-L-homoserine <=> 2-Oxobutanoate + proton + Ammonium + Succinate in the cytosol. O-succinylhomoserine lyase (elimination), reversible (EC 4.2.99.9), encoded by WP_000197205.1 or WKE_RS02940.
- L-methionine <=> 2-Aminobut-2-enoate + Methanethiol in the cytosol. L-methionine methanethiol-lyase, encoded by WKE_RS13625.
- L-Methionine Sulfoxide + Reduced thioredoxin <=> Water + L-methionine + Oxidized thioredoxin in the cytosol. L-methionine-S-oxide reductase, reversible (EC 1.8.4.13, 1.8.4.14), encoded by WKE_RS01355.
- O-Acetyl-L-serine + Reduced thioredoxin + thiosulfate(2-) <=> Acetate + L-cysteine + proton + Sulfite + Oxidized thioredoxin in the cytosol. cysteine synthase (Thiosulfate) (EC 2.5.1.47), encoded by WKE_RS10780.
- L-cysteine + Water => Hydrogen sulfide + Ammonium + Pyruvate in the cytosol. Cysteine Desulfhydrase (EC 4.4.1.1), encoded by WKE_RS08035 or WP_001314161.1.
- O-Acetyl-L-serine + Hydrogen sulfide => Acetate + L-cysteine + proton in the cytosol. cysteine synthase (EC 2.5.1.47), encoded by 1169395.3.2571_5.peg or 1169395.3.2577_7.peg.
- 2-Oxoglutarate + L-cysteine <=> L-glutamate + 3-mercaptopyruvate in the cytosol. Cysteine Transaminase (EC 2.6.1.1, 2.6.1.3), encoded by WP_000612049.1.
- 2-keto-4-methylthiobutyrate + L-glutamate => 2-Oxoglutarate + L-methionine in the cytosol. 2-keto-4-methylthiobutyrate transamination (EC 2.6.1.5, 2.6.1.57), encoded by WKE_RS19855.
- 3-mercaptopyruvate + Sulfite => Pyruvate + thiosulfate(2-) in the cytosol. 3-Mercaptopyruvate:Cyanide Sulfurtransferase (EC 2.8.1.2), encoded by WKE_RS18885 or WP_000951218.1.
- 3-Sulfolactate <=> proton + Pyruvate + Sulfite in the cytosol. 3-sulfolactate bisulfite-lyase, encoded by WKE_RS14910 or WP_001237802.1.
- 3-Mercaptolactate + Nicotinamide adenine dinucleotide <=> proton + 3-mercaptopyruvate + Nicotinamide adenine dinucleotide - reduced in the cytosol. 3-Mercaptolactate:NAD+ Oxidoreductase (EC 1.1.1.27), encoded by WKE_RS04725.
- hydrogen cyanide + 3-mercaptopyruvate => proton + Pyruvate + thiocyanate in the cytosol. 3-Mercaptopyruvate Sulfurtransferase (EC 2.8.1.2), encoded by WP_000951218.1 or WKE_RS18885.
- O-Acetyl-L-homoserine + L-cysteine => Acetate + L-cystathionine + proton in the cytosol. O-Acetyl-L-homoserine succinate-lyase (adding cysteine) (EC 2.5.1.48), encoded by 1169395.3.4221.peg.
- 3 S-Adenosyl-L-methionine <=> 3 5-Methylthioadenosine + 4 proton + Nicotianamine in the cytosol. S-adenosyl-L-methionine:S-adenosyl-L-methionine 3-amino-3-carboxypropyltransferase, encoded by WKE_RS10780.
- Phosphoadenosine phosphosulfate + Reduced thioredoxin => 2 proton + adenosine 3,5-bismonophosphate(4-) + Sulfite + Oxidized thioredoxin in the cytosol. RE3009C, encoded by (unknown gene and WKE_RS09385) or (WP_001546163.1 or WP_000526507.1 or WP_000213028.1).
- Acetyl-CoA + L-serine => O-Acetyl-L-serine + Coenzyme A in the cytosol. Serine acetyltransferase (EC 2.3.1.30), encoded by 1169395.3.3859_1.peg or 1169395.3.406_4.peg.
- L-serine => Ammonium + Pyruvate in the cytosol. L-Serine Ammonia-Lyase Ec:4.3.1.17, encoded by WP_000624295.1 or WP_000622140.1 or ((WKE_RS09210 or WKE_RS14130 or WKE_RS07460) and (WKE_RS14130 or WKE_RS07460 or WKE_RS09210)).

Subsystem: Methionine and cysteine metabolism